model_1 (rafaefarrukh/BSc_Thesis): Pyruvate metabolism
Organism: an organism or community that the file does not name
11 reactions and 12 genes.
The model file names no subsystems; reactions are grouped by the subsystem or pathway that their identifiers have in BiGG, VMH, KEGG or MetaCyc, so a group may be only a fragment of its pathway.

reaction | equation | compartment | EC | gene rule | PMID
Acetate kinase | Acetate + ATP <-> Acetyl phosphate + ADP | cytosol | 2.7.2.1, 2.7.2.15 | BHNFPM_03235 | -
Phosphotransacetylase | Acetyl-CoA + Phosphate <-> Acetyl phosphate + CoA | cytosol | 2.3.1.8 | BHNFPM_04212 | -
2-alpha-Hydroxyethylthiamine diphosphate lipoamide | Hydroxy ethyl Thiamin diphosphate + Lipoamide <-> S-Acetyldihydrolipoamide + Thiamine diphosphate | cytosol | - | BHNFPM_00542 and BHNFPM_01868 | -
Acetyl-CoA synthetase | Acetate + ATP + CoA -> Acetyl-CoA + AMP + Diphosphate | cytosol | 6.2.1.1 | BHNFPM_03261 | -
Aldose reductase (acetol) | Acetol cytosol + H+ + NADPH -> (S)-Propane-1,2-diol + NADP+ | cytosol | - | - | -
D-lactate dehydrogenase | D-Lactate + NAD+ <-> H+ + NADH + Pyruvate | cytosol | 1.1.1.28 | BHNFPM_01438 | -
Sodium transport out via ABC system | ATP [cytosol] + H2O [cytosol] + Sodium [cytosol] -> ADP [cytosol] + H+ [cytosol] + Sodium [extracellular space] + Phosphate [cytosol] | several | 3.6.3.15, 3.6.3.7 | BHNFPM_01364 and BHNFPM_01365 | -
Oxaloacetate decarboxylase sodium pump | H+ [cytosol] + 2 Sodium [cytosol] + Oxaloacetate [cytosol] -> CO2 [cytosol] + 2 Sodium [periplasm] + Pyruvate [cytosol] | several | - | BHNFPM_01927 | -
PANO | H2O + Methylglyoxal + NAD+ -> 2 H+ + NADH + Pyruvate | cytosol | - | BHNFPM_01180 | -
Alcohol dehydrogenase  reverse rxn  acetaldehyde   ethanol | Acetaldehyde + H+ + NADH <-> Ethanol + NAD+ | cytosol | 1.1.1.1, 1.1.1.71 | BHNFPM_00795 or BHNFPM_00823 | -
Alcohol dehydrogenase (ethanol) | Ethanol + NAD+ <-> Acetaldehyde + H+ + NADH | cytosol | 1.1.1.1, 1.1.1.71 | BHNFPM_00795 | -

Genes: BHNFPM_03235, BHNFPM_00542, BHNFPM_01868, BHNFPM_03261, BHNFPM_00795, BHNFPM_00823, BHNFPM_01438, BHNFPM_01364, BHNFPM_01365, BHNFPM_01927, BHNFPM_01180, BHNFPM_04212